Streptomycin biosynthesis in Actinomyces oris
Subsystem of KBase model GCF_001553935.1, a genome-scale metabolic model of Actinomyces oris. It holds 7 reactions and 8 genes.
The model file names no subsystems; reactions are grouped by the subsystem or pathway that their identifiers have in BiGG, VMH, KEGG or MetaCyc, so a group may be only a fragment of its pathway.

reaction | equation | compartment | EC | gene rule | PMID
dTTP:alpha-D-glucose-1-phosphate thymidylyltransferase | Glucose-1-phosphate + TTP <-> PPi + dTDPglucose | cytosol | 2.7.7.24 | AXE84_RS07835 | -
dTDPglucose 4,6-hydro-lyase | dTDPglucose -> H2O + dTDP-4-oxo-6-deoxy-D-glucose | cytosol | 4.2.1.46 | AXE84_RS07745 | -
dTDP-4-dehydro-6-deoxy-D-glucose 3,5-epimerase | dTDP-4-oxo-6-deoxy-D-glucose <-> dTDP-4-oxo-L-rhamnose | cytosol | 5.1.3.13 | AXE84_RS07840 and AXE84_RS07825 | -
dTDP-6-deoxy-L-mannose:NADP+ 4-oxidoreductase | NADP + dTDP-rhamnose <-> NADPH + H+ + dTDP-4-oxo-L-rhamnose | cytosol | 1.1.1.133 | AXE84_RS07840 and AXE84_RS07825 | -
1D-myo-Inositol 3-phosphate phosphohydrolase | H2O + Inositol 3-phosphate -> Phosphate + L-Inositol | cytosol | 3.1.3.25 | AXE84_RS05290 | -
myo-Inositol:NAD+ 2-oxidoreductase | NAD + L-Inositol <-> NADH + H+ + 2-Inosose | cytosol | 1.1.1.18 | AXE84_RS01690 and AXE84_RS01675 | -
ATP:D-glucose 6-phosphotransferase | ATP + D-Glucose <-> ADP + H+ + D-glucose-6-phosphate | cytosol | 2.7.1.1, 2.7.1.2 | AXE84_RS05260 | -